One subsystem of 28026.0 (lanl/friendlyNets), a genome-scale metabolic model of Bifidobacterium pseudocatenulatum: 24 reactions and 6 genes.
The model file names no subsystems; reactions are grouped by the subsystem or pathway that their identifiers have in BiGG, VMH, KEGG or MetaCyc, so a group may be only a fragment of its pathway.

1. Butyryl-[acyl-carrier protein]:malonyl-CoA C-acyltransferase(decarboxylating, oxoacyl- and enoyl-reducing and thioester-hydrolysing), EC 1.3.1.10
   NADPH + But-2-enoyl-[acyl-carrier protein] + 2 H+ => NADP + Butyryl-ACP  (cytosol)
   Genes: QTL81830.1

2. butyryl-[acyl-carrier protein]:malonyl-[acyl-carrier-protein] C-acyltransferase (decarboxylating), EC 2.3.1.179, 2.3.1.180, 2.3.1.41
   Malonyl-acyl-carrierprotein- + Butyryl-ACP => 3-Oxohexanoyl-[acp] + CO2 + ACP  (cytosol)
   Genes: QTL81830.1

3. (3R)-3-Hydroxyhexanoyl-[acyl-carrier-protein]:NADP+ oxidoreductase, EC 1.1.1.100, 2.3.1.85, 2.3.1.86
   D-3-Hydroxyhexanoyl-[acp] + NADP <=> NADPH + 3-Oxohexanoyl-[acp]  (cytosol)
   Genes: QTL81830.1

4. acetyl-CoA:[acyl-carrier-protein] S-acetyltransferase, EC 2.3.1.179, 2.3.1.180, 2.3.1.38
   Acetyl-CoA + ACP <=> CoA + Acetyl-ACP  (cytosol)
   Genes: QTL81830.1

5. Acyl-[acyl-carrier-protein]:malonyl-[acyl-carrier-protein] C-acyltransferase (decarboxylating), EC 2.3.1.179, 2.3.1.180, 2.3.1.41
   Acetyl-ACP + Malonyl-acyl-carrierprotein- => Acetoacetyl-ACP + CO2 + ACP  (cytosol)
   Genes: QTL81830.1

6. (3R)-3-Hydroxybutanoyl-[acyl-carrier protein]:NADP+ oxidoreductase, EC 1.1.1.100, 2.3.1.85, 2.3.1.86
   (R)-3-Hydroxybutanoyl-[acyl-carrier protein] + NADP <=> NADPH + Acetoacetyl-ACP  (cytosol)
   Genes: QTL81830.1

7. Tetradecanoyl-[acyl-carrier protein]:malonyl-CoA C-acyltransferase(decarboxylating, oxoacyl- and enoyl-reducing and thioester-hydrolysing), EC 1.3.1.10, 2.3.1.85
   (2E)-Tetradecenoyl-[acp] + NADPH + 2 H+ => NADP + Myristoyl-ACP  (cytosol)
   Genes: QTL81830.1

8. Tetradecanoyl-[acyl-carrier protein]:malonyl-[acyl-carrier-protein] C-acyltransferase (decarboxylating), EC 2.3.1.179, 2.3.1.180, 2.3.1.41
   Myristoyl-ACP + Malonyl-acyl-carrierprotein- => CO2 + 3-oxohexadecanoyl-acp + ACP  (cytosol)
   Genes: QTL81830.1

9. (3R)-3-Hydroxypalmitoyl-[acyl-carrier-protein]:NADP+ oxidoreductase, EC 1.1.1.100, 2.3.1.85, 2.3.1.86
   R-3-hydroxypalmitoyl-acyl-carrierprotein- + NADP <=> 3-oxohexadecanoyl-acp + NADPH  (cytosol)
   Genes: QTL81830.1

10. (3R)-3-Hydroxydodecanoyl-[acyl-carrier-protein]:NADP+ oxidoreductase, EC 1.1.1.100, 2.3.1.85, 2.3.1.86
   D-3-Hydroxydodecanoyl-[acp] + NADP <=> NADPH + 3-oxododecanoyl-acp  (cytosol)
   Genes: QTL81830.1

11. Decanoyl-[acyl-carrier protein]:malonyl-CoA C-acyltransferase(decarboxylating, oxoacyl- and enoyl-reducing and thioester-hydrolysing), EC 1.3.1.10, 2.3.1.85
   (2E)-Decenoyl-[acp] + NADPH + 2 H+ => NADP + Decanoyl-ACP  (cytosol)
   Genes: QTL81830.1

12. Decanoyl-[acyl-carrier protein]:malonyl-[acyl-carrier-protein] C-acyltransferase (decarboxylating), EC 2.3.1.179, 2.3.1.180, 2.3.1.41
   Decanoyl-ACP + Malonyl-acyl-carrierprotein- => 3-oxododecanoyl-acp + CO2 + ACP  (cytosol)
   Genes: QTL81830.1

13. (3R)-3-Hydroxydecanoyl-[acyl-carrier-protein]:NADP+ oxidoreductase, EC 1.1.1.100, 2.3.1.85, 2.3.1.86
   (R)-3-Hydroxydecanoyl-[acyl-carrier protein] + NADP <=> 3-oxodecanoyl-acp + NADPH + H+  (cytosol)
   Genes: QTL81830.1

14. Hexanoyl-[acyl-carrier protein]:oxoacyl- and enoyl-reducing and thioester-hydrolysing), EC 1.3.1.10, 1.3.1.39, 2.3.1.85
   (2E)-Hexenoyl-[acp] + NADPH + H+ => NADP + Hexanoyl-ACP  (cytosol)
   Genes: QTL81830.1

15. hexanoyl-[acyl-carrier protein]:malonyl-[acyl-carrier-protein] C-acyltransferase (decarboxylating), EC 2.3.1.179, 2.3.1.180, 2.3.1.41
   Hexanoyl-ACP + H+ + Malonyl-acyl-carrierprotein- => 3-oxooctanoyl-acp + CO2 + ACP  (cytosol)
   Genes: QTL81830.1

16. (3R)-3-Hydroxyoctanoyl-[acyl-carrier-protein]:NADP+ oxidoreductase, EC 1.1.1.100, 2.3.1.85, 2.3.1.86
   (R)-3-Hydroxyoctanoyl-[acyl-carrier protein] + NADP <=> NADPH + H+ + 3-oxooctanoyl-acp  (cytosol)
   Genes: QTL81830.1

17. Palmitate:CoA ligase (AMP-forming), EC 6.2.1.3
   ATP + CoA + Palmitate => Palmitoyl-CoA + PPi + AMP + H+  (cytosol)
   Genes: QTL80913.1 or QTL81397.1 or QTL82307.1 or QTL82405.1

18. (3R)-3-Hydroxytetradecanoyl-[acyl-carrier-protein]:NADP+ oxidoreductase, EC 1.1.1.100, 2.3.1.85, 2.3.1.86
   HMA + NADP <=> NADPH + 3-oxotetradecanoyl-acp  (cytosol)
   Genes: QTL81830.1

19. Hexadecanoyl-[acyl-carrier protein:malonyl-CoA C-acyltransferase(decarboxylating, oxoacyl- and enoyl-reducing and thioester-hydrolysing), EC 1.3.1.10, 2.3.1.85
   (2E)-Hexadecenoyl-[acp] + NADPH + H+ => NADP + hexadecanoyl-acp  (cytosol)
   Genes: QTL81830.1

20. Acetyl-CoA:carbon-dioxide ligase (ADP-forming), EC 6.4.1.2
   ATP + Acetyl-CoA + H2CO3 => ADP + Phosphate + H+ + Malonyl-CoA  (cytosol)
   Genes: QTL81829.1 or QTL81829.1

21. Dodecanoyl-[acyl-carrier protein]: malonyl-CoA C-acyltransferase(decarboxylating, oxoacyl- and enoyl-reducing and thioester-hydrolysing), EC 1.3.1.10, 1.3.1.39, 2.3.1.85
   (2E)-Dodecenoyl-[acp] + NADPH + 2 H+ => NADP + Dodecanoyl-ACP  (cytosol)
   Genes: QTL81830.1

22. dodecanoyl-[acyl-carrier-protein]:malonyl-[acyl-carrier-protein] C-acyltransferase (decarboxylating), EC 2.3.1.179, 2.3.1.180, 2.3.1.41
   Dodecanoyl-ACP + Malonyl-acyl-carrierprotein- => 3-oxotetradecanoyl-acp + CO2 + ACP  (cytosol)
   Genes: QTL81830.1

23. Octanoyl-[acyl-carrier protein]:malonyl-CoA C-acyltransferase(decarboxylating, oxoacyl- and enoyl-reducing and thioester-hydrolysing), EC 1.3.1.10, 1.3.1.39, 2.3.1.85
   (2E)-Octenoyl-[acp] + NADPH + H+ => Octanoyl-ACP + NADP  (cytosol)
   Genes: QTL81830.1

24. Octanoyl-[acyl-carrier protein]:malonyl-[acyl-carrier-protein] C-acyltransferase (decarboxylating), EC 2.3.1.179, 2.3.1.180, 2.3.1.41
   Octanoyl-ACP + Malonyl-acyl-carrierprotein- => CO2 + 3-oxodecanoyl-acp + ACP  (cytosol)
   Genes: QTL81830.1

Genes: QTL81830.1, QTL80913.1, QTL81397.1, QTL82307.1, QTL82405.1, QTL81829.1

Subsystem: Fatty acid biosynthesis